A KEGG organism pathway
Organism: Helicobacter pylori UM298 (Prokaryotes > Bacteria > Campylobacterota > Helicobacter)
Projected from a reference pathway through KEGG orthologs, so not all of it need apply to this organism.

## Reactions
Ammonia => L-Glutamine. ATP + L-Glutamate + Ammonia <=> ADP + Orthophosphate + L-Glutamine (R00253, EC 6.3.1.2). Catalysed by glutamine synthetase: K748_07870.
L-Glutamate <=> Ammonia. L-Glutamate + NADP+ + H2O <=> 2-Oxoglutarate + Ammonia + NADPH + H+ (R00248, EC 1.4.1.4). Catalysed by glutamate dehydrogenase (NADP+): K748_06925.
CO2 => HCO3-. HCO3- + H+ <=> CO2 + H2O (R10092, EC 4.2.1.1). Catalysed by carbonic anhydrase: K748_04265; carbonic anhydrase: K748_06315.
2-Nitropropane => Nitrite. Ethylnitronate + Oxygen + Reduced FMN <=> Acetaldehyde + Nitrite + FMN + H2O (R00025, EC 1.13.12.16). Catalysed by nitronate monooxygenase: K748_01145.
Formamide => Ammonia + Formate. Formamide + H2O <=> Formate + Ammonia (R00524, EC 3.5.1.49). Catalysed by formamidase: amiF (K748_06010).

The pathway described above: Nitrogen metabolism - Helicobacter pylori UM298
KEGG pathway hem00910
Class: Metabolism > Energy metabolism
